Biosynthesis of secondary metabolites - Corynebacterium freneyi (part 1 of 2)
KEGG pathway cfy01110
Organism: Corynebacterium freneyi (Prokaryotes > Bacteria > Actinomycetota > Corynebacterium)
Genes are placed on KEGG's reference pathway by orthology. The organism may not use every step.
Class: Pathway map

Valine/isoleucine biosynthesis, pyruvate => valine / 2-oxobutanoate => isoleucine (module M00019, complete in this genome):
(1) Pyruvate <=> (S)-2-Acetolactate. (S)-2-Acetolactate + CO2 <=> 2 Pyruvate (R00226, EC 2.2.1.6). Catalysed by acetolactate synthase I/II/III large subunit: I6L56_00805; acetolactate synthase I/III small subunit: ilvN (I6L56_00810).
(2) (S)-2-Acetolactate <=> 3-Hydroxy-3-methyl-2-oxobutanoic acid (R05071, EC 1.1.1.86). Catalysed by ketol-acid reductoisomerase: ilvC (I6L56_00815).
(3) 3-Hydroxy-3-methyl-2-oxobutanoic acid <=> (R)-2,3-Dihydroxy-3-methylbutanoate. (R)-2,3-Dihydroxy-3-methylbutanoate + NADP+ <=> 3-Hydroxy-3-methyl-2-oxobutanoic acid + NADPH + H+ (R04440, EC 1.1.1.86). Catalysed by ketol-acid reductoisomerase: ilvC.
- Alternative to steps 2-3: (S)-2-Acetolactate => (R)-2,3-Dihydroxy-3-methylbutanoate. (R)-2,3-Dihydroxy-3-methylbutanoate + NADP+ <=> (S)-2-Acetolactate + NADPH + H+ (R04439, EC 1.1.1.86). Catalysed by ketol-acid reductoisomerase: ilvC.
(4) (R)-2,3-Dihydroxy-3-methylbutanoate <=> 3-Methyl-2-oxobutanoic acid. (R)-2,3-Dihydroxy-3-methylbutanoate <=> 3-Methyl-2-oxobutanoic acid + H2O (R04441, EC 4.2.1.9). Catalysed by dihydroxy-acid dehydratase: ilvD (I6L56_00790).
(5) 3-Methyl-2-oxobutanoic acid <=> L-Valine. L-Valine + 2-Oxoglutarate <=> 3-Methyl-2-oxobutanoic acid + L-Glutamate (R01214, EC 2.6.1.42). Catalysed by branched-chain amino acid aminotransferase: I6L56_04225.
(6) New starting compound: 2-Oxobutanoate <=> (S)-2-Aceto-2-hydroxybutanoate. Pyruvate + 2-Oxobutanoate <=> (S)-2-Aceto-2-hydroxybutanoate + CO2 (R08648, EC 2.2.1.6). Catalysed by acetolactate synthase I/II/III large subunit: I6L56_00805; acetolactate synthase I/III small subunit: ilvN.
(7) (S)-2-Aceto-2-hydroxybutanoate <=> (R)-3-Hydroxy-3-methyl-2-oxopentanoate (R05069, EC 1.1.1.86). Catalysed by ketol-acid reductoisomerase: ilvC.
(8) (R)-3-Hydroxy-3-methyl-2-oxopentanoate <=> (R)-2,3-Dihydroxy-3-methylpentanoate. (R)-2,3-Dihydroxy-3-methylpentanoate + NADP+ <=> (R)-3-Hydroxy-3-methyl-2-oxopentanoate + NADPH + H+ (R05068, EC 1.1.1.86). Catalysed by ketol-acid reductoisomerase: ilvC.
(9) (R)-2,3-Dihydroxy-3-methylpentanoate <=> (S)-3-Methyl-2-oxopentanoic acid. (R)-2,3-Dihydroxy-3-methylpentanoate <=> (S)-3-Methyl-2-oxopentanoic acid + H2O (R05070, EC 4.2.1.9). Catalysed by dihydroxy-acid dehydratase: ilvD.
(10) (S)-3-Methyl-2-oxopentanoic acid <=> L-Isoleucine. L-Isoleucine + 2-Oxoglutarate <=> (S)-3-Methyl-2-oxopentanoic acid + L-Glutamate (R02199, EC 2.6.1.42). Catalysed by branched-chain amino acid aminotransferase: I6L56_04225.

Histidine biosynthesis, PRPP => histidine (module M00026, complete in this genome):
(1) 5-Phospho-alpha-D-ribose 1-diphosphate <=> 1-(5-Phospho-D-ribosyl)-ATP. 1-(5-Phospho-D-ribosyl)-ATP + Diphosphate <=> ATP + 5-Phospho-alpha-D-ribose 1-diphosphate (R01071, EC 2.4.2.17). Catalysed by ATP phosphoribosyltransferase: I6L56_02830.
(2) 1-(5-Phospho-D-ribosyl)-ATP <=> Phosphoribosyl-AMP. 1-(5-Phospho-D-ribosyl)-ATP + H2O <=> Phosphoribosyl-AMP + Diphosphate (R04035, EC 3.6.1.31). Catalysed by phosphoribosyl-ATP pyrophosphohydrolase: I6L56_02825.
(3) Phosphoribosyl-AMP <=> 5-(5-Phospho-D-ribosylaminoformimino)-1-(5-phosphoribosyl)-imidazole-4-carboxamide. Phosphoribosyl-AMP + H2O <=> 5-(5-Phospho-D-ribosylaminoformimino)-1-(5-phosphoribosyl)-imidazole-4-carboxamide (R04037, EC 3.5.4.19). Catalysed by phosphoribosyl-AMP cyclohydrolase: hisI (I6L56_03665).
(4) 5-(5-Phospho-D-ribosylaminoformimino)-1-(5-phosphoribosyl)-imidazole-4-carboxamide <=> N-(5'-Phospho-D-1'-ribulosylformimino)-5-amino-1-(5''-phospho-D-ribosyl)-4-imidazolecarboxamide (R04640, EC 5.3.1.16). Catalysed by phosphoribosyl isomerase A: priA (I6L56_03680).
(5) N-(5'-Phospho-D-1'-ribulosylformimino)-5-amino-1-(5''-phospho-D-ribosyl)-4-imidazolecarboxamide <=> D-erythro-1-(Imidazol-4-yl)glycerol 3-phosphate. N-(5'-Phospho-D-1'-ribulosylformimino)-5-amino-1-(5''-phospho-D-ribosyl)-4-imidazolecarboxamide + L-Glutamine <=> D-erythro-1-(Imidazol-4-yl)glycerol 3-phosphate + 1-(5'-Phosphoribosyl)-5-amino-4-imidazolecarboxamide + L-Glutamate (R04558, EC 4.3.2.10). Catalysed by imidazole glycerol-phosphate synthase subunit HisF: hisF (I6L56_03670); imidazole glycerol-phosphate synthase subunit HisH: hisH (I6L56_03685).
(6) D-erythro-1-(Imidazol-4-yl)glycerol 3-phosphate <=> 3-(Imidazol-4-yl)-2-oxopropyl phosphate. D-erythro-1-(Imidazol-4-yl)glycerol 3-phosphate <=> 3-(Imidazol-4-yl)-2-oxopropyl phosphate + H2O (R03457, EC 4.2.1.19). Catalysed by imidazoleglycerol-phosphate dehydratase: hisB (I6L56_03710).
(7) 3-(Imidazol-4-yl)-2-oxopropyl phosphate <=> L-Histidinol phosphate. L-Histidinol phosphate + 2-Oxoglutarate <=> 3-(Imidazol-4-yl)-2-oxopropyl phosphate + L-Glutamate (R03243, EC 2.6.1.9). Catalysed by histidinol-phosphate aminotransferase: I6L56_03715, cobC (I6L56_04455), I6L56_08990.
(8) L-Histidinol phosphate <=> L-Histidinol. L-Histidinol phosphate + H2O <=> L-Histidinol + Orthophosphate (R03013, EC 3.1.3.15). Catalysed by histidinol-phosphatase: I6L56_05650.
(9) L-Histidinol <=> L-Histidinal. L-Histidinol + NAD+ <=> L-Histidinal + NADH + H+ (R03012, EC 1.1.1.23). Catalysed by histidinol dehydrogenase: hisD (I6L56_03720).
(10) L-Histidinal <=> L-Histidine. L-Histidinal + H2O + NAD+ <=> L-Histidine + NADH + H+ (R01163, EC 1.1.1.23). Catalysed by histidinol dehydrogenase: hisD.

Siroheme biosynthesis, glutamyl-tRNA => siroheme (module M00846, complete in this genome):
(1) L-Glutamyl-tRNA(Glu) <=> (S)-4-Amino-5-oxopentanoate. L-Glutamyl-tRNA(Glu) + NADPH + H+ <=> (S)-4-Amino-5-oxopentanoate + tRNA(Glu) + NADP+ (R04109, EC 1.2.1.70). Catalysed by glutamyl-tRNA reductase: I6L56_09725.
(2) (S)-4-Amino-5-oxopentanoate <=> 5-Aminolevulinate. 5-Aminolevulinate <=> (S)-4-Amino-5-oxopentanoate (R02272, EC 5.4.3.8). Catalysed by glutamate-1-semialdehyde 2,1-aminomutase: hemL (I6L56_09760).
(3) 5-Aminolevulinate <=> Porphobilinogen. 2 5-Aminolevulinate <=> Porphobilinogen + 2 H2O (R00036, EC 4.2.1.24). Catalysed by porphobilinogen synthase: hemB (I6L56_09740).
(4) Porphobilinogen <=> Hydroxymethylbilane. 4 Porphobilinogen + H2O <=> Hydroxymethylbilane + 4 Ammonia (R00084, EC 2.5.1.61). Catalysed by hydroxymethylbilane synthase: hemC (I6L56_09730).
(5) Hydroxymethylbilane <=> Uroporphyrinogen III. Hydroxymethylbilane <=> Uroporphyrinogen III + H2O (R03165, EC 4.2.1.75). Catalysed by uroporphyrinogen III methyltransferase / synthase: I6L56_09735.
(6) Uroporphyrinogen III <=> Precorrin 2. 2 S-Adenosyl-L-methionine + Uroporphyrinogen III <=> 2 S-Adenosyl-L-homocysteine + Precorrin 2 (R03194, EC 2.1.1.107). Catalysed by uroporphyrin-III C-methyltransferase / precorrin-2 dehydrogenase / sirohydrochlorin ferrochelatase: cobA (I6L56_01540); uroporphyrinogen III methyltransferase / synthase: I6L56_09735.
(7) Precorrin 2 <=> Sirohydrochlorin. Precorrin 2 + NAD+ <=> Sirohydrochlorin + NADH + H+ (R03947, EC 1.3.1.76). Catalysed by uroporphyrin-III C-methyltransferase / precorrin-2 dehydrogenase / sirohydrochlorin ferrochelatase: cobA.
(8) Sirohydrochlorin <=> Siroheme. Siroheme + 2 H+ <=> Fe2+ + Sirohydrochlorin (R02864, EC 4.99.1.4). Catalysed by uroporphyrin-III C-methyltransferase / precorrin-2 dehydrogenase / sirohydrochlorin ferrochelatase: cobA.

Glyoxylate cycle (module M00012, complete in this genome):
(1) Acetyl-CoA + Oxaloacetate <=> Citrate. Citrate + CoA <=> Acetyl-CoA + H2O + Oxaloacetate (R00351, EC 2.3.3.1, 2.3.3.5). Catalysed by citrate synthase: I6L56_06370; 2-methylcitrate synthase: I6L56_06245.
(2) Citrate <=> cis-Aconitate. Citrate <=> cis-Aconitate + H2O (R01325, EC 4.2.1.3). Catalysed by aconitate hydratase: acnA (I6L56_02660).
(3) cis-Aconitate <=> Isocitrate. Isocitrate <=> cis-Aconitate + H2O (R01900, EC 4.2.1.3). Catalysed by aconitate hydratase: acnA.
(4) Isocitrate <=> Glyoxylate. Isocitrate <=> Succinate + Glyoxylate (R00479, EC 4.1.3.1). Catalysed by isocitrate/methylisocitrate lyase: aceA (I6L56_09560).
(5) Acetyl-CoA + Glyoxylate <=> (S)-Malate. (S)-Malate + CoA <=> Acetyl-CoA + H2O + Glyoxylate (R00472, EC 2.3.3.9). Catalysed by malate synthase: I6L56_09565.
(6) (S)-Malate <=> Oxaloacetate. (S)-Malate + NAD+ <=> Oxaloacetate + NADH + H+ (R00342, EC 1.1.1.37). Catalysed by malate dehydrogenase: I6L56_11980.

Threonine biosynthesis, aspartate => homoserine => threonine (module M00018, complete in this genome):
(1) L-Aspartate <=> 4-Phospho-L-aspartate. ATP + L-Aspartate <=> ADP + 4-Phospho-L-aspartate (R00480, EC 2.7.2.4). Catalysed by aspartate kinase: I6L56_09240.
(2) 4-Phospho-L-aspartate <=> L-Aspartate 4-semialdehyde. L-Aspartate 4-semialdehyde + Orthophosphate + NADP+ <=> 4-Phospho-L-aspartate + NADPH + H+ (R02291, EC 1.2.1.11). Catalysed by aspartate-semialdehyde dehydrogenase: I6L56_09245.
(3) L-Aspartate 4-semialdehyde <=> L-Homoserine. L-Homoserine + NAD+ <=> L-Aspartate 4-semialdehyde + NADH + H+ (R01773, EC 1.1.1.3). Catalysed by homoserine dehydrogenase: I6L56_00455. Alternatively: L-Homoserine + NADP+ <=> L-Aspartate 4-semialdehyde + NADPH + H+ (R01775, EC 1.1.1.3). Catalysed by homoserine dehydrogenase: I6L56_00455.
(4) L-Homoserine <=> O-Phospho-L-homoserine. ATP + L-Homoserine <=> ADP + O-Phospho-L-homoserine (R01771, EC 2.7.1.39). Catalysed by homoserine kinase: thrB (I6L56_00460).
(5) O-Phospho-L-homoserine <=> L-Threonine. O-Phospho-L-homoserine + H2O <=> L-Threonine + Orthophosphate (R01466, EC 4.2.3.1). Catalysed by threonine synthase: thrC (I6L56_04330).

Leucine biosynthesis, 2-oxoisovalerate => 2-oxoisocaproate (module M00432, complete in this genome):
(1) 3-Methyl-2-oxobutanoic acid + Acetyl-CoA <=> alpha-Isopropylmalate. alpha-Isopropylmalate + CoA <=> Acetyl-CoA + 3-Methyl-2-oxobutanoic acid + H2O (R01213, EC 2.3.3.13). Catalysed by 2-isopropylmalate synthase: leuA (I6L56_09215).
(2) alpha-Isopropylmalate <=> (2R,3S)-3-Isopropylmalate. alpha-Isopropylmalate <=> 2-Isopropylmaleate + H2O (R03968, EC 4.2.1.33). Catalysed by 3-isopropylmalate/(R)-2-methylmalate dehydratase large subunit: leuC (I6L56_01155); 3-isopropylmalate/(R)-2-methylmalate dehydratase small subunit: leuD (I6L56_01160). Then: (2R,3S)-3-Isopropylmalate <=> 2-Isopropylmaleate + H2O (R04001, EC 4.2.1.33). Catalysed by 3-isopropylmalate/(R)-2-methylmalate dehydratase large subunit: leuC; 3-isopropylmalate/(R)-2-methylmalate dehydratase small subunit: leuD.
(3) (2R,3S)-3-Isopropylmalate => 4-Methyl-2-oxopentanoate. (2R,3S)-3-Isopropylmalate + NAD+ <=> (2S)-2-Isopropyl-3-oxosuccinate + NADH + H+ (R04426, EC 1.1.1.85). Catalysed by 3-isopropylmalate dehydrogenase: I6L56_00910. Then: 4-Methyl-2-oxopentanoate + CO2 <=> (2S)-2-Isopropyl-3-oxosuccinate (R01652). Non-enzymatic.

dTDP-L-Rha biosynthesis, Glc-1P => dTDP-L-Rha (module M00793, complete in this genome):
(1) D-Glucose 1-phosphate <=> dTDP-glucose. dTTP + D-Glucose 1-phosphate <=> Diphosphate + dTDP-glucose (R02328, EC 2.7.7.24). Catalysed by glucose-1-phosphate thymidylyltransferase: rfbA (I6L56_09805).
(2) dTDP-glucose <=> dTDP-4-oxo-6-deoxy-D-glucose. dTDP-glucose <=> dTDP-4-oxo-6-deoxy-D-glucose + H2O (R06513, EC 4.2.1.46). Catalysed by dTDP-glucose 4,6-dehydratase: I6L56_09795.
(3) dTDP-4-oxo-6-deoxy-D-glucose <=> dTDP-4-dehydro-beta-L-rhamnose (R06514, EC 5.1.3.13). Catalysed by dTDP-4-dehydrorhamnose 3,5-epimerase: I6L56_09800.
(4) dTDP-4-dehydro-beta-L-rhamnose <=> dTDP-L-rhamnose. dTDP-L-rhamnose + NADP+ <=> dTDP-4-dehydro-beta-L-rhamnose + NADPH + H+ (R02777, EC 1.1.1.133). Catalysed by dTDP-4-dehydrorhamnose reductase: rfbD (I6L56_10940).

Cysteine biosynthesis, serine => cysteine (module M00021, complete in this genome):
(1) L-Serine <=> O-Acetyl-L-serine. L-Serine + Acetyl-CoA <=> O-Acetyl-L-serine + CoA (R00586, EC 2.3.1.30). Catalysed by serine O-acetyltransferase: cysE (I6L56_06565).
(2) O-Acetyl-L-serine + Hydrogen sulfide <=> L-Cysteine. O-Acetyl-L-serine + Hydrogen sulfide <=> L-Cysteine + Acetate (R00897, EC 2.5.1.47). Catalysed by cysteine synthase: cysK (I6L56_06560).

Heme biosynthesis, plants and bacteria, glutamate => heme (module M00121, partly present):
(1) L-Glutamate <=> L-Glutamyl-tRNA(Glu). tRNA(Glu) + L-Glutamate + ATP <=> L-Glutamyl-tRNA(Glu) + Diphosphate + AMP (R05578, EC 6.1.1.17). Catalysed by glutamyl-tRNA synthetase: gltX (I6L56_01060), gluQRS (I6L56_09085).
(2) L-Glutamyl-tRNA(Glu) <=> (S)-4-Amino-5-oxopentanoate. Reaction R04109 (I6L56_09725), as in step 1 of module M00846.
(3) (S)-4-Amino-5-oxopentanoate <=> 5-Aminolevulinate. Reaction R02272 (hemL), as in step 2 of module M00846.
(4) 5-Aminolevulinate <=> Porphobilinogen. Reaction R00036 (hemB), as in step 3 of module M00846.
(5) Porphobilinogen <=> Hydroxymethylbilane. Reaction R00084 (hemC), as in step 4 of module M00846.
(6) Hydroxymethylbilane <=> Uroporphyrinogen III. Reaction R03165 (I6L56_09735), as in step 5 of module M00846.
(7) Uroporphyrinogen III <=> Coproporphyrinogen III. Uroporphyrinogen III <=> Coproporphyrinogen III + 4 CO2 (R03197, EC 4.1.1.37). Catalysed by uroporphyrinogen decarboxylase: hemE (I6L56_02050).
(8) Coproporphyrinogen III <=> Protoporphyrinogen IX. Reaction R03220 or R06895. No gene is listed for this step.
(9) Protoporphyrinogen IX <=> Protoporphyrin. Protoporphyrinogen IX + 3 Oxygen <=> Protoporphyrin + 3 Hydrogen peroxide (R03222, EC 1.3.3.4). Catalysed by protoporphyrinogen/coproporphyrinogen III oxidase: hemG (I6L56_02055).
(10) Protoporphyrin <=> Heme. Protoporphyrin + Fe2+ <=> Heme + 2 H+ (R00310, EC 4.98.1.1). Catalysed by protoporphyrin/coproporphyrin ferrochelatase: I6L56_02690.

Riboflavin biosynthesis, plants and bacteria, GTP => riboflavin/FMN/FAD (module M00125, partly present):
(1) GTP <=> 2,5-Diamino-6-(5-phospho-D-ribosylamino)pyrimidin-4(3H)-one. GTP + 4 H2O <=> Formate + 2,5-Diamino-6-(5-phospho-D-ribosylamino)pyrimidin-4(3H)-one + 2 Orthophosphate (R00425, EC 3.5.4.25). Catalysed by 3,4-dihydroxy 2-butanone 4-phosphate synthase / GTP cyclohydrolase II: I6L56_02470.
(2) 2,5-Diamino-6-(5-phospho-D-ribosylamino)pyrimidin-4(3H)-one <=> 5-Amino-6-(5'-phosphoribosylamino)uracil. 2,5-Diamino-6-(5-phospho-D-ribosylamino)pyrimidin-4(3H)-one + H2O <=> 5-Amino-6-(5'-phosphoribosylamino)uracil + Ammonia (R03459, EC 3.5.4.26). Catalysed by diaminohydroxyphosphoribosylaminopyrimidine deaminase / 5-amino-6-(5-phosphoribosylamino)uracil reductase: ribD (I6L56_02460).
(3) 5-Amino-6-(5'-phosphoribosylamino)uracil <=> 5-Amino-6-(5'-phospho-D-ribitylamino)uracil. 5-Amino-6-(5'-phospho-D-ribitylamino)uracil + NADP+ <=> 5-Amino-6-(5'-phosphoribosylamino)uracil + NADPH + H+ (R03458, EC 1.1.1.193). Catalysed by diaminohydroxyphosphoribosylaminopyrimidine deaminase / 5-amino-6-(5-phosphoribosylamino)uracil reductase: ribD.
(4) 5-Amino-6-(5'-phospho-D-ribitylamino)uracil <=> 5-Amino-6-(1-D-ribitylamino)uracil. Reaction R07280. No gene is listed for this step.
(5) New starting compound: D-Ribulose 5-phosphate <=> L-3,4-Dihydroxybutan-2-one 4-phosphate. D-Ribulose 5-phosphate <=> L-3,4-Dihydroxybutan-2-one 4-phosphate + Formate (R07281, EC 4.1.99.12). Catalysed by 3,4-dihydroxy 2-butanone 4-phosphate synthase / GTP cyclohydrolase II: I6L56_02470.
(6) 5-Amino-6-(1-D-ribitylamino)uracil + L-3,4-Dihydroxybutan-2-one 4-phosphate <=> 6,7-Dimethyl-8-(D-ribityl)lumazine. 5-Amino-6-(1-D-ribitylamino)uracil + L-3,4-Dihydroxybutan-2-one 4-phosphate <=> 6,7-Dimethyl-8-(D-ribityl)lumazine + 2 H2O + Orthophosphate (R04457, EC 2.5.1.78). Catalysed by 6,7-dimethyl-8-ribityllumazine synthase: ribH (I6L56_02475).
(7) 6,7-Dimethyl-8-(D-ribityl)lumazine <=> Riboflavin. 2 6,7-Dimethyl-8-(D-ribityl)lumazine <=> Riboflavin + 5-Amino-6-(1-D-ribitylamino)uracil (R00066, EC 2.5.1.9). Catalysed by riboflavin synthase: I6L56_02465.
(8) Riboflavin <=> FMN. ATP + Riboflavin <=> ADP + FMN (R00549, EC 2.7.1.26). Catalysed by riboflavin kinase / FMN adenylyltransferase: I6L56_01610.
(9) FMN <=> FAD. ATP + FMN <=> Diphosphate + FAD (R00161, EC 2.7.7.2). Catalysed by riboflavin kinase / FMN adenylyltransferase: I6L56_01610.

Menaquinone biosynthesis, chorismate (+ polyprenyl-PP) => menaquinol (module M00116, partly present):
(1) Chorismate <=> Isochorismate (R01717, EC 5.4.4.2). Catalysed by isochorismate synthase: I6L56_01000, I6L56_01040.
(2) Isochorismate <=> 2-Succinyl-5-enolpyruvyl-6-hydroxy-3-cyclohexene-1-carboxylate. Isochorismate + 2-Oxoglutarate <=> 2-Succinyl-5-enolpyruvyl-6-hydroxy-3-cyclohexene-1-carboxylate + CO2 (R08165, EC 2.2.1.9). Catalysed by 2-succinyl-5-enolpyruvyl-6-hydroxy-3-cyclohexene-1-carboxylate synthase: I6L56_09845.
(3) 2-Succinyl-5-enolpyruvyl-6-hydroxy-3-cyclohexene-1-carboxylate <=> (1R,6R)-6-Hydroxy-2-succinylcyclohexa-2,4-diene-1-carboxylate. Reaction R08166. No gene is listed for this step.
(4) (1R,6R)-6-Hydroxy-2-succinylcyclohexa-2,4-diene-1-carboxylate <=> 2-Succinylbenzoate. 2-Succinylbenzoate + H2O <=> (1R,6R)-6-Hydroxy-2-succinylcyclohexa-2,4-diene-1-carboxylate (R04031, EC 4.2.1.113). Catalysed by o-succinylbenzoate synthase: I6L56_09840.
(5) 2-Succinylbenzoate <=> 2-Succinylbenzoyl-CoA. ATP + 2-Succinylbenzoate + CoA <=> AMP + Diphosphate + 2-Succinylbenzoyl-CoA (R04030, EC 6.2.1.26). Catalysed by o-succinylbenzoate---CoA ligase: I6L56_09825.
(6) 2-Succinylbenzoyl-CoA <=> 1,4-Dihydroxy-2-naphthoyl-CoA. 2-Succinylbenzoyl-CoA <=> 1,4-Dihydroxy-2-naphthoyl-CoA + H2O (R07263, EC 4.1.3.36). Catalysed by naphthoate synthase: I6L56_09835.
(7) 1,4-Dihydroxy-2-naphthoyl-CoA <=> 1,4-Dihydroxy-2-naphthoate. 1,4-Dihydroxy-2-naphthoyl-CoA + H2O <=> 1,4-Dihydroxy-2-naphthoate + CoA (R07262, EC 3.1.2.28). Catalysed by 1,4-dihydroxy-2-naphthoyl-CoA hydrolase: I6L56_03060.
(8) 1,4-Dihydroxy-2-naphthoate + all-trans-Polyprenyl diphosphate <=> Demethylmenaquinol. all-trans-Polyprenyl diphosphate + 1,4-Dihydroxy-2-naphthoate <=> Demethylmenaquinol + Diphosphate + CO2 (R10757, EC 2.5.1.74). Catalysed by 1,4-dihydroxy-2-naphthoate polyprenyltransferase: I6L56_09820.
(9) Demethylmenaquinol <=> Menaquinol. Demethylmenaquinol + S-Adenosyl-L-methionine <=> Menaquinol + S-Adenosyl-L-homocysteine (R09736, EC 2.1.1.163). Catalysed by demethylmenaquinone methyltransferase / 2-methoxy-6-polyprenyl-1,4-benzoquinol methylase: I6L56_09860.

C5 isoprenoid biosynthesis, non-mevalonate pathway (module M00096, partly present):
(1) D-Glyceraldehyde 3-phosphate + Pyruvate <=> 1-Deoxy-D-xylulose 5-phosphate. Pyruvate + D-Glyceraldehyde 3-phosphate <=> 1-Deoxy-D-xylulose 5-phosphate + CO2 (R05636, EC 2.2.1.7). Catalysed by 1-deoxy-D-xylulose-5-phosphate synthase: dxs (I6L56_02015).
(2) 1-Deoxy-D-xylulose 5-phosphate <=> 2-C-Methyl-D-erythritol 4-phosphate. 2-C-Methyl-D-erythritol 4-phosphate + NADP+ <=> 1-Deoxy-D-xylulose 5-phosphate + NADPH + H+ (R05688, EC 1.1.1.267). Catalysed by 1-deoxy-D-xylulose-5-phosphate reductoisomerase: dxr (I6L56_01465).
(3) 2-C-Methyl-D-erythritol 4-phosphate <=> 4-(Cytidine 5'-diphospho)-2-C-methyl-D-erythritol. 2-C-Methyl-D-erythritol 4-phosphate + CTP <=> 4-(Cytidine 5'-diphospho)-2-C-methyl-D-erythritol + Diphosphate (R05633, EC 2.7.7.60). Catalysed by 2-C-methyl-D-erythritol 4-phosphate cytidylyltransferase: ispD (I6L56_07100).
(4) 4-(Cytidine 5'-diphospho)-2-C-methyl-D-erythritol <=> 2-Phospho-4-(cytidine 5'-diphospho)-2-C-methyl-D-erythritol. 4-(Cytidine 5'-diphospho)-2-C-methyl-D-erythritol + ATP <=> 2-Phospho-4-(cytidine 5'-diphospho)-2-C-methyl-D-erythritol + ADP (R05634, EC 2.7.1.148). Catalysed by 4-diphosphocytidyl-2-C-methyl-D-erythritol kinase: I6L56_05870.
(5) 2-Phospho-4-(cytidine 5'-diphospho)-2-C-methyl-D-erythritol <=> 2-C-Methyl-D-erythritol 2,4-cyclodiphosphate. 2-Phospho-4-(cytidine 5'-diphospho)-2-C-methyl-D-erythritol <=> 2-C-Methyl-D-erythritol 2,4-cyclodiphosphate + CMP (R05637, EC 4.6.1.12). Catalysed by 2-C-methyl-D-erythritol 2,4-cyclodiphosphate synthase: ispF (I6L56_07095).
(6) 2-C-Methyl-D-erythritol 2,4-cyclodiphosphate <=> 1-Hydroxy-2-methyl-2-butenyl 4-diphosphate. 2-C-Methyl-D-erythritol 2,4-cyclodiphosphate + 2 Reduced ferredoxin <=> 1-Hydroxy-2-methyl-2-butenyl 4-diphosphate + H2O + 2 Oxidized ferredoxin (R08689, EC 1.17.7.1). Catalysed by (E)-4-hydroxy-3-methylbut-2-enyl-diphosphate synthase: ispG (I6L56_01475). Alternatively: 1-Hydroxy-2-methyl-2-butenyl 4-diphosphate + H2O + Oxidized flavodoxin <=> 2-C-Methyl-D-erythritol 2,4-cyclodiphosphate + Reduced flavodoxin (R10859, EC 1.17.7.3). Catalysed by (E)-4-hydroxy-3-methylbut-2-enyl-diphosphate synthase: ispG.
(7) 1-Hydroxy-2-methyl-2-butenyl 4-diphosphate <=> Isopentenyl diphosphate. 1-Hydroxy-2-methyl-2-butenyl 4-diphosphate + 2 Reduced ferredoxin + 2 H+ <=> Isopentenyl diphosphate + 2 Oxidized ferredoxin + H2O (R05884, EC 1.17.7.4). Catalysed by 4-hydroxy-3-methylbut-2-en-1-yl diphosphate reductase: I6L56_05125.
(8) Isopentenyl diphosphate <=> Dimethylallyl diphosphate. Reaction R01123. No gene is listed for this step.

Lysine biosynthesis, DAP aminotransferase pathway, aspartate => lysine (module M00527, partly present):
(1) L-Aspartate <=> 4-Phospho-L-aspartate. Reaction R00480 (I6L56_09240), as in step 1 of module M00018.
(2) 4-Phospho-L-aspartate <=> L-Aspartate 4-semialdehyde. Reaction R02291 (I6L56_09245), as in step 2 of module M00018.
(3) L-Aspartate 4-semialdehyde <=> (2S,4S)-4-Hydroxy-2,3,4,5-tetrahydrodipicolinate. L-Aspartate 4-semialdehyde + Pyruvate <=> (2S,4S)-4-Hydroxy-2,3,4,5-tetrahydrodipicolinate + H2O (R10147, EC 4.3.3.7). Catalysed by 4-hydroxy-tetrahydrodipicolinate synthase: dapA (I6L56_01665).
(4) (2S,4S)-4-Hydroxy-2,3,4,5-tetrahydrodipicolinate <=> 2,3,4,5-Tetrahydrodipicolinate. 2,3,4,5-Tetrahydrodipicolinate + NAD+ + H2O <=> (2S,4S)-4-Hydroxy-2,3,4,5-tetrahydrodipicolinate + NADH + H+ (R04198, EC 1.17.1.8). Catalysed by 4-hydroxy-tetrahydrodipicolinate reductase: dapB (I6L56_01655). Alternatively: 2,3,4,5-Tetrahydrodipicolinate + NADP+ + H2O <=> (2S,4S)-4-Hydroxy-2,3,4,5-tetrahydrodipicolinate + NADPH + H+ (R04199, EC 1.17.1.8). Catalysed by 4-hydroxy-tetrahydrodipicolinate reductase: dapB.
(5) 2,3,4,5-Tetrahydrodipicolinate <=> LL-2,6-Diaminoheptanedioate. Reaction R07613. No gene is listed for this step.
(6) LL-2,6-Diaminoheptanedioate <=> meso-2,6-Diaminoheptanedioate. Reaction R02735. No gene is listed for this step.
(7) meso-2,6-Diaminoheptanedioate <=> L-Lysine. meso-2,6-Diaminoheptanedioate <=> L-Lysine + CO2 (R00451, EC 4.1.1.20). Catalysed by diaminopimelate decarboxylase: lysA (I6L56_00450).

Shikimate pathway, phosphoenolpyruvate + erythrose-4P => chorismate (module M00022, partly present):
(1) Phosphoenolpyruvate + D-Erythrose 4-phosphate <=> 2-Dehydro-3-deoxy-D-arabino-heptonate 7-phosphate. Phosphoenolpyruvate + D-Erythrose 4-phosphate + H2O <=> 2-Dehydro-3-deoxy-D-arabino-heptonate 7-phosphate + Orthophosphate (R01826, EC 2.5.1.54). Catalysed by 3-deoxy-7-phosphoheptulonate synthase: I6L56_04090, I6L56_05305.
(2) 2-Dehydro-3-deoxy-D-arabino-heptonate 7-phosphate <=> 3-Dehydroquinate. 2-Dehydro-3-deoxy-D-arabino-heptonate 7-phosphate <=> 3-Dehydroquinate + Orthophosphate (R03083, EC 4.2.3.4). Catalysed by 3-dehydroquinate synthase: aroB (I6L56_02345).
(3) 3-Dehydroquinate <=> 3-Dehydroshikimate. 3-Dehydroquinate <=> 3-Dehydroshikimate + H2O (R03084, EC 4.2.1.10). Catalysed by 3-dehydroquinate dehydratase II: aroQ (I6L56_02350).
(4) 3-Dehydroshikimate <=> Shikimate. Reaction R02413. No gene is listed for this step.
(5) Shikimate <=> Shikimate 3-phosphate. ATP + Shikimate <=> ADP + Shikimate 3-phosphate (R02412, EC 2.7.1.71). Catalysed by shikimate kinase: I6L56_02340.
(6) Shikimate 3-phosphate <=> 5-O-(1-Carboxyvinyl)-3-phosphoshikimate. Phosphoenolpyruvate + Shikimate 3-phosphate <=> Orthophosphate + 5-O-(1-Carboxyvinyl)-3-phosphoshikimate (R03460, EC 2.5.1.19). Catalysed by 3-phosphoshikimate 1-carboxyvinyltransferase: aroA (I6L56_11080).
(7) 5-O-(1-Carboxyvinyl)-3-phosphoshikimate <=> Chorismate. 5-O-(1-Carboxyvinyl)-3-phosphoshikimate <=> Chorismate + Orthophosphate (R01714, EC 4.2.3.5). Catalysed by chorismate synthase: aroC (I6L56_02335).

Tryptophan biosynthesis, chorismate => tryptophan (module M00023, partly present):
(1) Chorismate <=> Anthranilate. Chorismate + Ammonia <=> Anthranilate + Pyruvate + H2O (R00985, EC 4.1.3.27). Catalysed by anthranilate synthase component I: I6L56_03660. Alternatively: Chorismate + L-Glutamine <=> Anthranilate + Pyruvate + L-Glutamate (R00986, EC 4.1.3.27). Catalysed by anthranilate synthase component I: I6L56_03660.
(2) Anthranilate <=> N-(5-Phospho-D-ribosyl)anthranilate. N-(5-Phospho-D-ribosyl)anthranilate + Diphosphate <=> Anthranilate + 5-Phospho-alpha-D-ribose 1-diphosphate (R01073, EC 2.4.2.18). Catalysed by anthranilate phosphoribosyltransferase: trpD (I6L56_04140).
(3) N-(5-Phospho-D-ribosyl)anthranilate <=> 1-(2-Carboxyphenylamino)-1-deoxy-D-ribulose 5-phosphate (R03509, EC 5.3.1.24). Catalysed by phosphoribosyl isomerase A: priA.
(4) 1-(2-Carboxyphenylamino)-1-deoxy-D-ribulose 5-phosphate <=> Indoleglycerol phosphate. 1-(2-Carboxyphenylamino)-1-deoxy-D-ribulose 5-phosphate <=> Indoleglycerol phosphate + CO2 + H2O (R03508, EC 4.1.1.48). Catalysed by indole-3-glycerol phosphate synthase: trpC (I6L56_03650).
(5) Indoleglycerol phosphate <=> L-Tryptophan. L-Serine + Indoleglycerol phosphate <=> L-Tryptophan + D-Glyceraldehyde 3-phosphate + H2O (R02722, EC 4.2.1.20). Catalysed by tryptophan synthase alpha chain: trpA (I6L56_03640); tryptophan synthase beta chain: trpB (I6L56_03645); tryptophan synthase beta chain: I6L56_04425.

Trehalose biosynthesis, D-glucose-1P => trehalose (module M00565, partly present):
(1) D-Glucose 1-phosphate <=> ADP-glucose. ATP + D-Glucose 1-phosphate <=> Diphosphate + ADP-glucose (R00948, EC 2.7.7.27). Catalysed by glucose-1-phosphate adenylyltransferase: glgC (I6L56_00180).
(2) ADP-glucose <=> Amylose. Reaction R02421. No gene is listed for this step.
(3) Amylose <=> Starch (R02110, EC 2.4.1.18). Catalysed by 1,4-alpha-glucan branching enzyme: glgB (I6L56_00600).
(4) Starch <=> Maltodextrin. Starch + n H2O <=> (n+1) Maltodextrin (R11261, EC 3.2.1.68). Catalysed by isoamylase: glgX (I6L56_03780).
(5) Maltodextrin <=> 1-alpha-D-[(1->4)-alpha-D-Glucosyl](n-1)-alpha-D-glucopyranoside (R01824, EC 5.4.99.15). Catalysed by (1->4)-alpha-D-glucan 1-alpha-D-glucosylmutase: treY (I6L56_03805).
(6) 1-alpha-D-[(1->4)-alpha-D-Glucosyl](n-1)-alpha-D-glucopyranoside <=> alpha,alpha-Trehalose. 1-alpha-D-[(1->4)-alpha-D-Glucosyl](n-1)-alpha-D-glucopyranoside + H2O <=> alpha,alpha-Trehalose + Maltodextrin (R11256, EC 3.2.1.141). Catalysed by maltooligosyltrehalose trehalohydrolase: treZ (I6L56_03855).

Ornithine-ammonia cycle (module M00978, partly present):
(1) Ammonia <=> L-Glutamine. ATP + L-Glutamate + Ammonia <=> ADP + Orthophosphate + L-Glutamine (R00253, EC 6.3.1.2). Catalysed by glutamine synthetase: glnA (I6L56_04265), glnA (I6L56_04280), glnA (I6L56_04395).
(2) L-Glutamine <=> Carbamoyl phosphate. 2 ATP + L-Glutamine + HCO3- + H2O <=> 2 ADP + Orthophosphate + L-Glutamate + Carbamoyl phosphate (R00575, EC 6.3.5.5). Catalysed by carbamoyl-phosphate synthase large subunit: carB (I6L56_02400); carbamoyl-phosphate synthase small subunit: carA (I6L56_02395).
(3) Carbamoyl phosphate <=> L-Citrulline. Carbamoyl phosphate + L-Ornithine <=> Orthophosphate + L-Citrulline (R01398, EC 2.1.3.3). Catalysed by ornithine carbamoyltransferase: argF (I6L56_03370).
(4) L-Citrulline <=> N-(L-Arginino)succinate. ATP + L-Citrulline + L-Aspartate <=> AMP + Diphosphate + N-(L-Arginino)succinate (R01954, EC 6.3.4.5). Catalysed by argininosuccinate synthase: I6L56_03360.
(5) N-(L-Arginino)succinate <=> L-Arginine. N-(L-Arginino)succinate <=> Fumarate + L-Arginine (R01086, EC 4.3.2.1). Catalysed by argininosuccinate lyase: argH (I6L56_03355).
(6) L-Arginine <=> CO2 + Ammonia. Reaction R13308. No gene is listed for this step.

Pantothenate biosynthesis, valine/L-aspartate => pantothenate (module M00119, partly present):
(1) L-Valine <=> 3-Methyl-2-oxobutanoic acid. Reaction R01214 (I6L56_04225), as in step 5 of module M00019.
(2) 3-Methyl-2-oxobutanoic acid <=> 2-Dehydropantoate. 5,10-Methylenetetrahydrofolate + 3-Methyl-2-oxobutanoic acid + H2O <=> Tetrahydrofolate + 2-Dehydropantoate (R01226, EC 2.1.2.11). Catalysed by 3-methyl-2-oxobutanoate hydroxymethyltransferase: panB (I6L56_04400).
(3) 2-Dehydropantoate <=> (R)-Pantoate. Reaction R02472. No gene is listed for this step.
(4) New starting compound: L-Aspartate <=> beta-Alanine. L-Aspartate <=> beta-Alanine + CO2 (R00489, EC 4.1.1.11). Catalysed by aspartate 1-decarboxylase: I6L56_07230.
(5) (R)-Pantoate + beta-Alanine <=> Pantothenate. ATP + (R)-Pantoate + beta-Alanine <=> AMP + Diphosphate + Pantothenate (R02473, EC 6.3.2.1). Catalysed by pantoate--beta-alanine ligase: panC (I6L56_07235).

Phenylalanine biosynthesis, chorismate => phenylpyruvate => phenylalanine (module M00024, partly present):
(1) Chorismate <=> Prephenate (R01715, EC 5.4.99.5). Catalysed by chorismate mutase: I6L56_10745.
(2) Prephenate <=> Phenylpyruvate. Prephenate <=> Phenylpyruvate + H2O + CO2 (R01373, EC 4.2.1.51). Catalysed by prephenate dehydratase: pheA (I6L56_08035).
(3) Phenylpyruvate <=> L-Phenylalanine. L-Phenylalanine + 2-Oxoglutarate <=> Phenylpyruvate + L-Glutamate (R00694, EC 2.6.1.9). Catalysed by histidinol-phosphate aminotransferase: I6L56_03715, cobC, I6L56_08990.

C10-C20 isoprenoid biosynthesis, bacteria (module M00364, partly present):
(1) Dimethylallyl diphosphate + Isopentenyl diphosphate <=> Geranyl diphosphate. Dimethylallyl diphosphate + Isopentenyl diphosphate <=> Diphosphate + Geranyl diphosphate (R01658, EC 2.5.1.1). Catalysed by geranylgeranyl diphosphate synthase, type I: I6L56_04065.
(2) Geranyl diphosphate + Isopentenyl diphosphate <=> trans,trans-Farnesyl diphosphate. Geranyl diphosphate + Isopentenyl diphosphate <=> Diphosphate + trans,trans-Farnesyl diphosphate (R02003, EC 2.5.1.10). Catalysed by geranylgeranyl diphosphate synthase, type I: I6L56_04065.
(3) trans,trans-Farnesyl diphosphate + Isopentenyl diphosphate <=> Geranylgeranyl diphosphate. trans,trans-Farnesyl diphosphate + Isopentenyl diphosphate <=> Diphosphate + Geranylgeranyl diphosphate (R02061, EC 2.5.1.29). Catalysed by geranylgeranyl diphosphate synthase, type I: I6L56_04065.

Further reactions:
- OPC8-CoA <=> trans-2-Enoyl-OPC8-CoA. OPC8-CoA + FAD <=> trans-2-Enoyl-OPC8-CoA + FADH2 (R07888, EC 1.3.3.6). Catalysed by acyl-CoA oxidase: I6L56_08750.
- OPC6-CoA <=> trans-2-Enoyl-OPC6-CoA. OPC6-CoA + FAD <=> trans-2-Enoyl-OPC6-CoA + FADH2 (R07892, EC 1.3.3.6). Catalysed by acyl-CoA oxidase: I6L56_08750.
- OPC4-CoA <=> trans-2-Enoyl-OPC4-CoA. OPC4-CoA + FAD <=> trans-2-Enoyl-OPC4-CoA + FADH2 (R07896, EC 1.3.3.6). Catalysed by acyl-CoA oxidase: I6L56_08750.
- 15-cis-Phytoene <=> all-trans-Phytofluene. 15-cis-Phytoene + Acceptor <=> all-trans-Phytofluene + Reduced acceptor (R09692, EC 1.3.99.28, 1.3.99.29, 1.3.99.31). Catalysed by phytoene desaturase: crtI (I6L56_04070).
- all-trans-Phytofluene <=> all-trans-zeta-Carotene. all-trans-Phytofluene + Acceptor <=> all-trans-zeta-Carotene + Reduced acceptor (R04787, EC 1.3.99.28, 1.3.99.29, 1.3.99.31). Catalysed by phytoene desaturase: crtI.
- all-trans-zeta-Carotene <=> all-trans-Neurosporene. all-trans-zeta-Carotene + Reduced acceptor + Oxygen <=> all-trans-Neurosporene + 2 H2O + Acceptor (R04798, EC 1.3.99.26, 1.3.99.28, 1.3.99.31). Catalysed by phytoene desaturase: crtI.
- all-trans-Neurosporene <=> Lycopene. all-trans-Neurosporene + Reduced acceptor + Oxygen <=> Lycopene + Acceptor + 2 H2O (R04800, EC 1.3.99.26, 1.3.99.31). Catalysed by phytoene desaturase: crtI.
- Acetyl-CoA <=> Acetoacetyl-CoA. 2 Acetyl-CoA <=> CoA + Acetoacetyl-CoA (R00238, EC 2.3.1.9). Catalysed by acetyl-CoA C-acetyltransferase: I6L56_06805, I6L56_07855, I6L56_10920.
- Hydrogen peroxide <=> Oxygen. 2 Hydrogen peroxide <=> Oxygen + 2 H2O (R00009, EC 1.11.1.6). Catalysed by catalase: I6L56_08790, I6L56_09255.
- Glycine <=> L-Serine. 5,10-Methylenetetrahydrofolate + Glycine + H2O <=> Tetrahydrofolate + L-Serine (R00945, EC 2.1.2.1). Catalysed by glycine hydroxymethyltransferase: I6L56_05280.
- Glycine <=> Ammonia. Glycine + Tetrahydrofolate + NAD+ <=> 5,10-Methylenetetrahydrofolate + Ammonia + CO2 + NADH + H+ (R01221, EC 1.4.1.27). Catalysed by dihydrolipoyl dehydrogenase: lpdA (I6L56_09550); glycine cleavage system T protein (aminomethyltransferase): gcvT (I6L56_06295).
- 2-Methoxy-6-all-trans-polyprenyl-1,4-benzoquinol <=> 5-Methoxy-2-methyl-3-(all-trans-polyprenyl)benzene-1,4-diol. S-Adenosyl-L-methionine + 2-Methoxy-6-all-trans-polyprenyl-1,4-benzoquinol <=> S-Adenosyl-L-homocysteine + 5-Methoxy-2-methyl-3-(all-trans-polyprenyl)benzene-1,4-diol (R09737, EC 2.1.1.201). Catalysed by demethylmenaquinone methyltransferase / 2-methoxy-6-polyprenyl-1,4-benzoquinol methylase: I6L56_09860.
- D-Fructose 6-phosphate <=> D-Mannose 6-phosphate. D-Mannose 6-phosphate <=> D-Fructose 6-phosphate (R00772, EC 5.3.1.8). Catalysed by mannose-6-phosphate isomerase: manA (I6L56_10985).
- D-Mannose 6-phosphate <=> D-Mannose 1-phosphate (R01818, EC 5.4.2.8). Catalysed by phosphomannomutase: I6L56_10975.
- D-Mannose 1-phosphate <=> GDP-mannose. GTP + D-Mannose 1-phosphate <=> Diphosphate + GDP-mannose (R00885, EC 2.7.7.13). Catalysed by mannose-1-phosphate guanylyltransferase: I6L56_10955.
- Anthraniloyl-CoA <=> 2-Methylquinolin-4-ol. Anthraniloyl-CoA + 2 Malonyl-CoA <=> 2-Methylquinolin-4-ol + 3 CO2 + 3 CoA (R12049, EC 2.3.1.-). Catalysed by acyl carrier protein: I6L56_04500.
- Indoleglycerol phosphate <=> Indole. Indoleglycerol phosphate <=> Indole + D-Glyceraldehyde 3-phosphate (R02340, EC 4.2.1.20). Catalysed by tryptophan synthase alpha chain: trpA; tryptophan synthase beta chain: trpB; tryptophan synthase beta chain: I6L56_04425.
- L-Methionine <=> S-Adenosyl-L-methionine. Orthophosphate + Diphosphate + S-Adenosyl-L-methionine <=> ATP + L-Methionine + H2O (R00177, EC 2.5.1.6). Catalysed by S-adenosylmethionine synthetase: metK (I6L56_02430).
- L-4-Hydroxyphenylglycine + L-Arginine + L-Serine <=> Nocardicin G. 5 ATP + 3 L-4-Hydroxyphenylglycine + L-Arginine + L-Serine + H2O <=> 5 AMP + 5 Diphosphate + Nocardicin G + L-4-Hydroxyphenylglycyl-L-arginine (R10880). Catalysed by MbtH protein: I6L56_10230.
- Fe-coproporphyrin III <=> Heme. Fe-coproporphyrin III + 2 S-Adenosyl-L-methionine <=> Heme + 2 CO2 + 2 5'-Deoxyadenosine + 2 L-Methionine (R12002, EC 1.3.98.6). Catalysed by AdoMet-dependent heme synthase: I6L56_11900.
- Fe-coproporphyrin III <=> Heme. Fe-coproporphyrin III + 2 Hydrogen peroxide <=> Heme + 2 CO2 + 4 H2O (R11522, EC 1.3.98.5). Catalysed by hydrogen peroxide-dependent heme synthase: I6L56_02060.
- L-Arogenate <=> L-Phenylalanine. L-Arogenate <=> L-Phenylalanine + H2O + CO2 (R00691, EC 4.2.1.51). Catalysed by prephenate dehydratase: pheA.
- trans,trans-Farnesyl diphosphate <=> di-trans,poly-cis-Undecaprenyl diphosphate. trans,trans-Farnesyl diphosphate + 8 Isopentenyl diphosphate <=> di-trans,poly-cis-Undecaprenyl diphosphate + 8 Diphosphate (R06447, EC 2.5.1.31). Catalysed by undecaprenyl diphosphate synthase: I6L56_04655.
- Acetyl-CoA <=> Malonyl-CoA. ATP + Acetyl-CoA + HCO3- <=> ADP + Orthophosphate + Malonyl-CoA (R00742, EC 6.4.1.2). Catalysed by acetyl-CoA/propionyl-CoA/long-chain acyl-CoA carboxylase, biotin carboxylase, biotin carboxyl carrier protein: I6L56_06230.
- Acetate <=> Acetyl-CoA. ATP + Acetate + CoA <=> AMP + Diphosphate + Acetyl-CoA (R00235, EC 6.2.1.1). Catalysed by acetyl-CoA synthetase: I6L56_07020.
